# Cardiolipin Biosynthesis CL(18:0/22:5(7Z,10Z,13Z,16Z,19Z)/18:1(9Z)/18:1(9Z)) (SMP0028345, PW029222)

Organism: Homo sapiens
Category: Metabolite Pathway / Metabolic

## Description
Cardiolipin (CL) is an important component of the inner mitochondrial membrane where it constitutes about 20% of the total lipid composition. It is essential for the optimal function of numerous enzymes that are involved in mitochondrial energy metabolism. (Wikipedia) Cardiolipin biosynthesis occurs mainly in the mitochondria, but there also exists an alternative synthesis route for CDP-diacylglycerol that takes place in the endoplasmic reticulum. This second route may supplement this pathway. All membrane-localized enzymes are coloured dark green in the image. First, dihydroxyacetone phosphate (or glycerone phosphate) from glycolysis is used by the cytosolic enzyme glycerol-3-phosphate dehydrogenase [NAD(+)] to synthesize sn-glycerol 3-phosphate. Second, the mitochondrial outer membrane enzyme glycerol-3-phosphate acyltransferase esterifies an acyl-group to the sn-1 position of sn-glycerol 3-phosphate to form 1-acyl-sn-glycerol 3-phosphate (lysophosphatidic acid or LPA). Third, the enzyme 1-acyl-sn-glycerol-3-phosphate acyltransferase converts LPA into phosphatidic acid (PA or 1,2-diacyl-sn-glycerol 3-phosphate) by esterifying an acyl-group to the sn-2 position of the glycerol backbone. PA is then transferred to the inner mitochondrial membrane to continue cardiolipin synthesis. Fourth, magnesium-dependent phosphatidate cytidylyltransferase catalyzes the conversion of PA into CDP-diacylglycerol. Fifth, CDP-diacylglycerol--glycerol-3-phosphate 3-phosphatidyltransferase synthesizes phosphatidylglycerophosphate (PGP). Sixth, phosphatidylglycerophosphatase and protein-tyrosine phosphatase dephosphorylates PGP to form phosphatidylglycerol (PG). Last, cardiolipin synthase catalyzes the synthesis of cardiolipin by transferring a phosphatidyl group from a second CDP-diacylglycerol to PG. It requires a divalent metal cation cofactor.

## Proteins
Phosphatidate cytidylyltransferase 2 (CDS2, O95674); Cardiolipin synthase (CRLS1, Q9UJA2); CDP-diacylglycerol--glycerol-3-phosphate 3-phosphatidyltransferase, mitochondrial (PGS1, Q32NB8); Glycerol-3-phosphate acyltransferase 1, mitochondrial (GPAM, Q9HCL2); Glycerol-3-phosphate dehydrogenase [NAD(+)], cytoplasmic (GPD1, P21695); Phosphatidylglycerophosphatase and protein-tyrosine phosphatase 1 (PTPMT1, Q8WUK0); 1-acyl-sn-glycerol-3-phosphate acyltransferase epsilon (AGPAT5, Q9NUQ2)

## Metabolites
CDP-DG(18:0/22:5(7Z,10Z,13Z,16Z,19Z)); CDP-DG(18:1(9Z)/18:1(9Z)); CL(18:0/22:5(7Z,10Z,13Z,16Z,19Z)/18:1(9Z)/18:1(9Z)); Clupanodonoyl-CoA; Coenzyme A; Cytidine monophosphate; Cytidine triphosphate; Dihydroxyacetone phosphate; Glycerol 3-phosphate; Hydrogen Ion; LPA(18:0/0:0); NAD; NADH; PA(18:0/22:5(7Z,10Z,13Z,16Z,19Z)); PG(18:0/22:5(7Z,10Z,13Z,16Z,19Z)); PGP(18:0/22:5(7Z,10Z,13Z,16Z,19Z)); Phosphate; Pyrophosphate; Stearoyl-CoA; Water

## Steps
1. NADH + Dihydroxyacetone phosphate + Hydrogen Ion => NAD + Glycerol 3-phosphate; catalysed by Glycerol-3-phosphate dehydrogenase [NAD(+)], cytoplasmic (GPD1)
2. Stearoyl-CoA + Glycerol 3-phosphate => Coenzyme A + LPA(18:0/0:0); catalysed by Glycerol-3-phosphate acyltransferase 1, mitochondrial (GPAM)
3. Clupanodonoyl-CoA + LPA(18:0/0:0) => Coenzyme A + PA(18:0/22:5(7Z,10Z,13Z,16Z,19Z)); catalysed by 1-acyl-sn-glycerol-3-phosphate acyltransferase epsilon (AGPAT5)
4. PA(18:0/22:5(7Z,10Z,13Z,16Z,19Z)) + Cytidine triphosphate => CDP-DG(18:0/22:5(7Z,10Z,13Z,16Z,19Z)) + Pyrophosphate; catalysed by Phosphatidate cytidylyltransferase 2 (CDS2); EC 2.7.7.41
5. CDP-DG(18:0/22:5(7Z,10Z,13Z,16Z,19Z)) + Glycerol 3-phosphate => Cytidine monophosphate + PGP(18:0/22:5(7Z,10Z,13Z,16Z,19Z)); catalysed by CDP-diacylglycerol--glycerol-3-phosphate 3-phosphatidyltransferase, mitochondrial (PGS1); EC 2.7.8.5
6. Water + PGP(18:0/22:5(7Z,10Z,13Z,16Z,19Z)) => PG(18:0/22:5(7Z,10Z,13Z,16Z,19Z)) + Phosphate; catalysed by Phosphatidylglycerophosphatase and protein-tyrosine phosphatase 1 (PTPMT1)
7. PG(18:0/22:5(7Z,10Z,13Z,16Z,19Z)) + CDP-DG(18:1(9Z)/18:1(9Z)) => CL(18:0/22:5(7Z,10Z,13Z,16Z,19Z)/18:1(9Z)/18:1(9Z)) + Cytidine monophosphate; catalysed by Cardiolipin synthase (CRLS1)

## Linked pathways
Glycolysis via Dihydroxyacetone phosphate

## References
PMID 16678169, PMID 21173190, PMID 22409430, PMID 18238778, PMID 16460752, PMID 24549054, PMID 7772607, PMID 14702039, PMID 17974005